One subsystem of MAGs_co_1157 (ParkinsonLab/ChickenGIT_modeling), a genome-scale metabolic model of an organism or community that the file does not name: 6 reactions and 1 gene.

1. L-Glutamate 5-semialdehyde:NAD+ oxidoreductase, EC 1.2.1.88, 1.5.1.12
   H2O + NAD + L-Glutamate5-semialdehyde → 2 H+ + NADH + L-Glutamate  (cytosol)
   Genes: MAGs_co_1157_fna6_9760_11157

2. (S)-1-pyrroline-5-carboxylate:NAD+ oxidoreductase, EC 1.2.1.88, 1.5.1.12
   2 H2O + NAD + 1-Pyrroline-5-carboxylate → H+ + NADH + L-Glutamate  (cytosol)
   Genes: MAGs_co_1157_fna6_9760_11157

3. (S)-1-pyrroline-5-carboxylate:NADP+ oxidoreductase, EC 1.2.1.88, 1.5.1.12
   2 H2O + NADP + 1-Pyrroline-5-carboxylate → H+ + NADPH + L-Glutamate  (cytosol)
   Genes: MAGs_co_1157_fna6_9760_11157

4. L-1-Pyrroline-3-hydroxy-5-carboxylate:NAD+ oxidoreductase, EC 1.2.1.88, 1.5.1.12
   2 H2O + NAD + 3-Hydroxy-L-1-pyrroline-5-carboxylate ⇌ H+ + NADH + 4-Hydroxy-L-glutamate  (cytosol)
   Genes: MAGs_co_1157_fna6_9760_11157

5. L-1-Pyrroline-3-hydroxy-5-carboxylate:NADP+ oxidoreductase, EC 1.2.1.88, 1.5.1.12
   2 H2O + NADP + 3-Hydroxy-L-1-pyrroline-5-carboxylate ⇌ H+ + NADPH + 4-Hydroxy-L-glutamate  (cytosol)
   Genes: MAGs_co_1157_fna6_9760_11157

6. L-erythro-4-Hydroxyglutamate:NAD+ oxidoreductase, EC 1.2.1.88, 1.5.1.12
   2 H+ + NADH + 4-Hydroxy-L-glutamate ⇌ H2O + NAD + L-4-Hydroxyglutamatesemialdehyde  (cytosol)
   Genes: MAGs_co_1157_fna6_9760_11157

Subsystem: L-arginine degradation I (arginase pathway)